Glyoxylate and dicarboxylate metabolism in Brachyspira pilosicoli 95 1000
Subsystem of AGORA2 Brachyspira pilosicoli 95 1000, a genome-scale metabolic model of Brachyspira pilosicoli 95 1000, version 2.01. It holds 8 reactions and 9 genes.

1. Glycoaldehyde:CO2 ligase, EC 4.1.1.40
   Carbon dioxide + glycolaldehyde => proton + 3-hydroxypyruvate  (cytosol)
   Genes: BP951000_RS03000 or BP951000_RS03000

2. Glyoxylate Oxidase
   glyoxylate + Water + Nicotinamide adenine dinucleotide => 2 proton + Nicotinamide adenine dinucleotide - reduced + oxalate(2-)  (cytosol)
   Genes: BP951000_RS10930 or BP951000_RS10930

3. lacaldehyde reductase (S-propane-1,2-diol forming), EC 1.1.1.77
   proton + (S)-lactaldehyde + Nicotinamide adenine dinucleotide - reduced <=> (S)-propane-1,2-diol + Nicotinamide adenine dinucleotide  (cytosol)
   Genes: (fucO or fucO) or (fucO or fucO)

4. Phosphoglycolate Phosphatase, EC 3.1.3.18
   2-phosphonatoglycolate(3-) + Water => glycolate + hydrogenphosphate  (cytosol)
   Genes: BP951000_RS09450 or BP951000_RS10885

5. L(+)-tartrate dehydratase, EC 4.2.1.32
   L-tartrate => Water + Oxaloacetate  (cytosol)
   Genes: BP951000_RS06280 or BP951000_RS06275

6. tartronate semialdehyde reductase irreversible
   2-Hydroxy-3-oxopropanoate + proton + Nicotinamide adenine dinucleotide - reduced => D-glycerate + Nicotinamide adenine dinucleotide  (cytosol)
   Genes: BP951000_RS05570 or BP951000_RS05570

7. Glycerate Kinase, EC 2.7.1.165, 2.7.1.31
   ATP + D-glycerate => D-Glycerate 2-phosphate + ADP + proton  (cytosol)
   Genes: BP951000_RS00125

8. tartronate semialdehyde reductase, NADP, EC 1.1.1.60
   2-Hydroxy-3-oxopropanoate + proton + Nicotinamide adenine dinucleotide phosphate - reduced <=> D-glycerate + Nicotinamide adenine dinucleotide phosphate  (cytosol)
   Genes: BP951000_RS05570 or BP951000_RS05570